# Biosynthesis of secondary metabolites - Chondrocystis sp. NIES-4102 (part 1 of 3)
KEGG pathway chon01110
Organism: Chondrocystis sp. NIES-4102 (Prokaryotes > Bacteria > Cyanobacteriota > Chondrocystis)
The steps and any description are KEGG's general ones. This genome's genes are matched to them by orthology.
Class: Pathway map

Tocopherol/tocotorienol biosynthesis, homogentisate + phytyl/geranylgeranyl-PP => tocopherol/tocotorienol (module M00112, complete in this genome):
1. Phytyl diphosphate + Homogentisate <=> 2-Methyl-6-phytylquinol. Phytyl diphosphate + Homogentisate <=> 2-Methyl-6-phytylquinol + Diphosphate + CO2 (R07500, EC 2.5.1.115). Catalysed by homogentisate phytyltransferase / homogentisate geranylgeranyltransferase: NIES4102_16090.
2. 2-Methyl-6-phytylquinol <=> 2,3-Dimethyl-5-phytylquinol. 2-Methyl-6-phytylquinol + S-Adenosyl-L-methionine <=> 2,3-Dimethyl-5-phytylquinol + S-Adenosyl-L-homocysteine (R07501, EC 2.1.1.295). Catalysed by MPBQ/MSBQ methyltransferase: NIES4102_10550.
3. 2,3-Dimethyl-5-phytylquinol <=> gamma-Tocopherol (R07502, EC 5.5.1.24). Catalysed by tocopherol cyclase: NIES4102_16140.
4. gamma-Tocopherol <=> alpha-Tocopherol. S-Adenosyl-L-methionine + gamma-Tocopherol <=> S-Adenosyl-L-homocysteine + alpha-Tocopherol (R07236, EC 2.1.1.95). Catalysed by tocopherol O-methyltransferase: NIES4102_02280.
5. From the product of step 1: 2-Methyl-6-phytylquinol <=> delta-Tocopherol (R07503, EC 5.5.1.24). Catalysed by tocopherol cyclase: NIES4102_16140.
6. delta-Tocopherol <=> beta-Tocopherol. delta-Tocopherol + S-Adenosyl-L-methionine <=> beta-Tocopherol + S-Adenosyl-L-homocysteine (R07504, EC 2.1.1.95). Catalysed by tocopherol O-methyltransferase: NIES4102_02280.
7. From the substrate of step 1: Geranylgeranyl diphosphate + Homogentisate <=> 6-Geranylgeranyl-2-methylbenzene-1,4-diol. Geranylgeranyl diphosphate + Homogentisate <=> Diphosphate + 6-Geranylgeranyl-2-methylbenzene-1,4-diol + CO2 (R10708, EC 2.5.1.116). Catalysed by homogentisate phytyltransferase / homogentisate geranylgeranyltransferase: NIES4102_16090.
8. 6-Geranylgeranyl-2-methylbenzene-1,4-diol <=> 6-Geranylgeranyl-2,3-dimethylbenzene-1,4-diol. S-Adenosyl-L-methionine + 6-Geranylgeranyl-2-methylbenzene-1,4-diol <=> S-Adenosyl-L-homocysteine + 6-Geranylgeranyl-2,3-dimethylbenzene-1,4-diol (R10710, EC 2.1.1.295). Catalysed by MPBQ/MSBQ methyltransferase: NIES4102_10550.
9. 6-Geranylgeranyl-2,3-dimethylbenzene-1,4-diol <=> gamma-Tocotrienol. gamma-Tocotrienol <=> 6-Geranylgeranyl-2,3-dimethylbenzene-1,4-diol (R10624, EC 5.5.1.24). Catalysed by tocopherol cyclase: NIES4102_16140.
10. gamma-Tocotrienol <=> alpha-Tocotrienol. S-Adenosyl-L-methionine + gamma-Tocotrienol <=> S-Adenosyl-L-homocysteine + alpha-Tocotrienol (R10491, EC 2.1.1.95). Catalysed by tocopherol O-methyltransferase: NIES4102_02280.
11. From the product of step 7: 6-Geranylgeranyl-2-methylbenzene-1,4-diol <=> delta-Tocotrienol. delta-Tocotrienol <=> 6-Geranylgeranyl-2-methylbenzene-1,4-diol (R10623, EC 5.5.1.24). Catalysed by tocopherol cyclase: NIES4102_16140.
12. delta-Tocotrienol <=> beta-Tocotrienol. S-Adenosyl-L-methionine + delta-Tocotrienol <=> S-Adenosyl-L-homocysteine + beta-Tocotrienol (R10492, EC 2.1.1.95). Catalysed by tocopherol O-methyltransferase: NIES4102_02280.

Lycopene biosynthesis, geranylgeranyl-PP => lycopene (module M00097, complete in this genome):
1. Geranylgeranyl diphosphate <=> Prephytoene diphosphate. 2 Geranylgeranyl diphosphate <=> Diphosphate + Prephytoene diphosphate (R02065, EC 2.5.1.32). Catalysed by 15-cis-phytoene synthase: NIES4102_28510.
2. Prephytoene diphosphate <=> 15-cis-Phytoene. Prephytoene diphosphate <=> Diphosphate + 15-cis-Phytoene (R04218, EC 2.5.1.32). Catalysed by 15-cis-phytoene synthase: NIES4102_28510.
3. 15-cis-Phytoene <=> 15,9'-dicis-Phytofluene. 15-cis-Phytoene + Plastoquinone <=> 15,9'-dicis-Phytofluene + Plastoquinol (R09653, EC 1.3.5.5). Catalysed by 15-cis-phytoene desaturase: NIES4102_28500.
4. 15,9'-dicis-Phytofluene <=> 9,15,9'-tricis-zeta-Carotene. 15,9'-dicis-Phytofluene + Plastoquinone <=> 9,15,9'-tricis-zeta-Carotene + Plastoquinol (R09654, EC 1.3.5.5). Catalysed by 15-cis-phytoene desaturase: NIES4102_28500.
5. 9,15,9'-tricis-zeta-Carotene <=> 9,9'-dicis-zeta-Carotene (R09655, EC 5.2.1.12). Catalysed by zeta-carotene isomerase: NIES4102_37840.
6. 9,9'-dicis-zeta-Carotene <=> 7,9,9'-tricis-Neurosporene. 9,9'-dicis-zeta-Carotene + Quinone <=> 7,9,9'-tricis-Neurosporene + Hydroquinone (R09656, EC 1.3.5.6). Catalysed by zeta-carotene desaturase: NIES4102_31770.
7. 7,9,9'-tricis-Neurosporene <=> 7,9,7',9'-tetracis-Lycopene. 7,9,9'-tricis-Neurosporene + Quinone <=> 7,9,7',9'-tetracis-Lycopene + Hydroquinone (R09658, EC 1.3.5.6). Catalysed by zeta-carotene desaturase: NIES4102_31770.
8. 7,9,7',9'-tetracis-Lycopene <=> Lycopene (R07512, EC 5.2.1.13). Catalysed by prolycopene isomerase: NIES4102_17600.
9. From the product of step 2: 15-cis-Phytoene <=> all-trans-Phytofluene. 15-cis-Phytoene + Acceptor <=> all-trans-Phytofluene + Reduced acceptor (R09692, EC 1.3.99.28, 1.3.99.29, 1.3.99.31). Catalysed by phytoene desaturase: NIES4102_44020.
10. all-trans-Phytofluene <=> all-trans-zeta-Carotene. all-trans-Phytofluene + Acceptor <=> all-trans-zeta-Carotene + Reduced acceptor (R04787, EC 1.3.5.5, 1.3.99.28, 1.3.99.29, 1.3.99.31). Catalysed by 15-cis-phytoene desaturase: NIES4102_28500; phytoene desaturase: NIES4102_44020.
11. all-trans-zeta-Carotene <=> all-trans-Neurosporene. all-trans-zeta-Carotene + Reduced acceptor + Oxygen <=> all-trans-Neurosporene + 2 H2O + Acceptor (R04798, EC 1.3.5.6, 1.3.99.26, 1.3.99.28, 1.3.99.31). Catalysed by zeta-carotene desaturase: NIES4102_31770; phytoene desaturase: NIES4102_44020.
12. all-trans-Neurosporene <=> Lycopene. all-trans-Neurosporene + Reduced acceptor + Oxygen <=> Lycopene + Acceptor + 2 H2O (R04800, EC 1.3.5.6, 1.3.99.26, 1.3.99.31). Catalysed by zeta-carotene desaturase: NIES4102_31770; phytoene desaturase: NIES4102_44020.

Valine/isoleucine biosynthesis, pyruvate => valine / 2-oxobutanoate => isoleucine (module M00019, complete in this genome):
1. Pyruvate <=> (S)-2-Acetolactate. (S)-2-Acetolactate + CO2 <=> 2 Pyruvate (R00226, EC 2.2.1.6). Catalysed by acetolactate synthase I/II/III large subunit: NIES4102_14100, ilvG (NIES4102_23580); acetolactate synthase I/III small subunit: ilvN (NIES4102_39180).
2. (S)-2-Acetolactate <=> 3-Hydroxy-3-methyl-2-oxobutanoic acid (R05071, EC 1.1.1.86). Catalysed by ketol-acid reductoisomerase: NIES4102_34660.
3. 3-Hydroxy-3-methyl-2-oxobutanoic acid <=> (R)-2,3-Dihydroxy-3-methylbutanoate. (R)-2,3-Dihydroxy-3-methylbutanoate + NADP+ <=> 3-Hydroxy-3-methyl-2-oxobutanoic acid + NADPH + H+ (R04440, EC 1.1.1.86). Catalysed by ketol-acid reductoisomerase: NIES4102_34660.
* Alternative to steps 2-3: (S)-2-Acetolactate => (R)-2,3-Dihydroxy-3-methylbutanoate. (R)-2,3-Dihydroxy-3-methylbutanoate + NADP+ <=> (S)-2-Acetolactate + NADPH + H+ (R04439, EC 1.1.1.86). Catalysed by ketol-acid reductoisomerase: NIES4102_34660.
4. (R)-2,3-Dihydroxy-3-methylbutanoate <=> 3-Methyl-2-oxobutanoic acid. (R)-2,3-Dihydroxy-3-methylbutanoate <=> 3-Methyl-2-oxobutanoic acid + H2O (R04441, EC 4.2.1.9). Catalysed by dihydroxy-acid dehydratase: NIES4102_15590.
5. 3-Methyl-2-oxobutanoic acid <=> L-Valine. L-Valine + 2-Oxoglutarate <=> 3-Methyl-2-oxobutanoic acid + L-Glutamate (R01214, EC 2.6.1.42). Catalysed by branched-chain amino acid aminotransferase: NIES4102_18390.
6. New starting compound: 2-Oxobutanoate <=> (S)-2-Aceto-2-hydroxybutanoate. Pyruvate + 2-Oxobutanoate <=> (S)-2-Aceto-2-hydroxybutanoate + CO2 (R08648, EC 2.2.1.6). Catalysed by acetolactate synthase I/II/III large subunit: NIES4102_14100, ilvG; acetolactate synthase I/III small subunit: ilvN.
7. (S)-2-Aceto-2-hydroxybutanoate <=> (R)-3-Hydroxy-3-methyl-2-oxopentanoate (R05069, EC 1.1.1.86). Catalysed by ketol-acid reductoisomerase: NIES4102_34660.
8. (R)-3-Hydroxy-3-methyl-2-oxopentanoate <=> (R)-2,3-Dihydroxy-3-methylpentanoate. (R)-2,3-Dihydroxy-3-methylpentanoate + NADP+ <=> (R)-3-Hydroxy-3-methyl-2-oxopentanoate + NADPH + H+ (R05068, EC 1.1.1.86). Catalysed by ketol-acid reductoisomerase: NIES4102_34660.
9. (R)-2,3-Dihydroxy-3-methylpentanoate <=> (S)-3-Methyl-2-oxopentanoic acid. (R)-2,3-Dihydroxy-3-methylpentanoate <=> (S)-3-Methyl-2-oxopentanoic acid + H2O (R05070, EC 4.2.1.9). Catalysed by dihydroxy-acid dehydratase: NIES4102_15590.
10. (S)-3-Methyl-2-oxopentanoic acid <=> L-Isoleucine. L-Isoleucine + 2-Oxoglutarate <=> (S)-3-Methyl-2-oxopentanoic acid + L-Glutamate (R02199, EC 2.6.1.42). Catalysed by branched-chain amino acid aminotransferase: NIES4102_18390.

Phylloquinone biosynthesis, chorismate (+ phytyl-PP) => phylloquinol (module M00932, complete in this genome):
1. Chorismate <=> Isochorismate (R01717, EC 5.4.4.2). Catalysed by menaquinone-specific isochorismate synthase: NIES4102_21020.
2. Isochorismate <=> 2-Succinyl-5-enolpyruvyl-6-hydroxy-3-cyclohexene-1-carboxylate. Isochorismate + 2-Oxoglutarate <=> 2-Succinyl-5-enolpyruvyl-6-hydroxy-3-cyclohexene-1-carboxylate + CO2 (R08165, EC 2.2.1.9). Catalysed by 2-succinyl-5-enolpyruvyl-6-hydroxy-3-cyclohexene-1-carboxylate synthase: NIES4102_21030.
3. 2-Succinyl-5-enolpyruvyl-6-hydroxy-3-cyclohexene-1-carboxylate <=> (1R,6R)-6-Hydroxy-2-succinylcyclohexa-2,4-diene-1-carboxylate. 2-Succinyl-5-enolpyruvyl-6-hydroxy-3-cyclohexene-1-carboxylate <=> (1R,6R)-6-Hydroxy-2-succinylcyclohexa-2,4-diene-1-carboxylate + Pyruvate (R08166, EC 4.2.99.20). Catalysed by 2-succinyl-6-hydroxy-2,4-cyclohexadiene-1-carboxylate synthase: NIES4102_16500.
4. (1R,6R)-6-Hydroxy-2-succinylcyclohexa-2,4-diene-1-carboxylate <=> 2-Succinylbenzoate. 2-Succinylbenzoate + H2O <=> (1R,6R)-6-Hydroxy-2-succinylcyclohexa-2,4-diene-1-carboxylate (R04031, EC 4.2.1.113). Catalysed by o-succinylbenzoate synthase: NIES4102_32470.
5. 2-Succinylbenzoate <=> 2-Succinylbenzoyl-CoA. ATP + 2-Succinylbenzoate + CoA <=> AMP + Diphosphate + 2-Succinylbenzoyl-CoA (R04030, EC 6.2.1.26). Catalysed by o-succinylbenzoate---CoA ligase: NIES4102_00620.
6. 2-Succinylbenzoyl-CoA <=> 1,4-Dihydroxy-2-naphthoyl-CoA. 2-Succinylbenzoyl-CoA <=> 1,4-Dihydroxy-2-naphthoyl-CoA + H2O (R07263, EC 4.1.3.36). Catalysed by naphthoate synthase: menB (NIES4102_29620).
7. 1,4-Dihydroxy-2-naphthoyl-CoA <=> 1,4-Dihydroxy-2-naphthoate. 1,4-Dihydroxy-2-naphthoyl-CoA + H2O <=> 1,4-Dihydroxy-2-naphthoate + CoA (R07262, EC 3.1.2.28). Catalysed by 1,4-dihydroxy-2-naphthoyl-CoA hydrolase: NIES4102_00120.
8. 1,4-Dihydroxy-2-naphthoate => 2-Carboxy-1,4-naphthoquinone. Reaction R12254. No gene is listed for this step.
9. 2-Carboxy-1,4-naphthoquinone + Phytyl diphosphate <=> 2-Phytyl-1,4-naphthoquinone. Phytyl diphosphate + 2-Carboxy-1,4-naphthoquinone <=> 2-Phytyl-1,4-naphthoquinone + Diphosphate + CO2 (R12255, EC 2.5.1.130). Catalysed by 2-carboxy-1,4-naphthoquinone phytyltransferase: NIES4102_21010.
10. 2-Phytyl-1,4-naphthoquinone <=> Demethylphylloquinol. 2-Phytyl-1,4-naphthoquinone + NADPH + H+ <=> Demethylphylloquinol + NADP+ (R11061, EC 1.6.5.12). Catalysed by demethylphylloquinone reductase: NIES4102_17540.
11. Demethylphylloquinol <=> Phylloquinol. Demethylphylloquinol + S-Adenosyl-L-methionine <=> Phylloquinol + S-Adenosyl-L-homocysteine (R04994, EC 2.1.1.329). Catalysed by demethylphylloquinol methyltransferase: NIES4102_28550.

Heme biosynthesis, plants and bacteria, glutamate => heme (module M00121, complete in this genome):
1. L-Glutamate <=> L-Glutamyl-tRNA(Glu). tRNA(Glu) + L-Glutamate + ATP <=> L-Glutamyl-tRNA(Glu) + Diphosphate + AMP (R05578, EC 6.1.1.17). Catalysed by glutamyl-tRNA synthetase: NIES4102_06460.
2. L-Glutamyl-tRNA(Glu) <=> (S)-4-Amino-5-oxopentanoate. L-Glutamyl-tRNA(Glu) + NADPH + H+ <=> (S)-4-Amino-5-oxopentanoate + tRNA(Glu) + NADP+ (R04109, EC 1.2.1.70). Catalysed by glutamyl-tRNA reductase: NIES4102_24520.
3. (S)-4-Amino-5-oxopentanoate <=> 5-Aminolevulinate. 5-Aminolevulinate <=> (S)-4-Amino-5-oxopentanoate (R02272, EC 5.4.3.8). Catalysed by glutamate-1-semialdehyde 2,1-aminomutase: NIES4102_08850, hemL (NIES4102_36520).
4. 5-Aminolevulinate <=> Porphobilinogen. 2 5-Aminolevulinate <=> Porphobilinogen + 2 H2O (R00036, EC 4.2.1.24). Catalysed by porphobilinogen synthase: hemB (NIES4102_00270).
5. Porphobilinogen <=> Hydroxymethylbilane. 4 Porphobilinogen + H2O <=> Hydroxymethylbilane + 4 Ammonia (R00084, EC 2.5.1.61). Catalysed by hydroxymethylbilane synthase: hemC (NIES4102_20040).
6. Hydroxymethylbilane <=> Uroporphyrinogen III. Hydroxymethylbilane <=> Uroporphyrinogen III + H2O (R03165, EC 4.2.1.75). Catalysed by uroporphyrinogen III methyltransferase / synthase: NIES4102_06360.
7. Uroporphyrinogen III <=> Coproporphyrinogen III. Uroporphyrinogen III <=> Coproporphyrinogen III + 4 CO2 (R03197, EC 4.1.1.37). Catalysed by uroporphyrinogen decarboxylase: NIES4102_07020.
8. Coproporphyrinogen III <=> Protoporphyrinogen IX. Coproporphyrinogen III + Oxygen <=> Protoporphyrinogen IX + 2 CO2 + 2 H2O (R03220, EC 1.3.3.3). Catalysed by coproporphyrinogen III oxidase: hemF (NIES4102_14640), NIES4102_38700.
9. Protoporphyrinogen IX => Protoporphyrin. Protoporphyrinogen IX + 3 Acceptor <=> Protoporphyrin + 3 Reduced acceptor (R12605, EC 1.3.99.-). Catalysed by protoporphyrinogen IX oxidase: NIES4102_28760.
10. Protoporphyrin <=> Heme. Protoporphyrin + Fe2+ <=> Heme + 2 H+ (R00310, EC 4.98.1.1). Catalysed by protoporphyrin/coproporphyrin ferrochelatase: NIES4102_17980, NIES4102_35020.

C5 isoprenoid biosynthesis, non-mevalonate pathway (module M00096, complete in this genome):
1. D-Glyceraldehyde 3-phosphate + Pyruvate <=> 1-Deoxy-D-xylulose 5-phosphate. Pyruvate + D-Glyceraldehyde 3-phosphate <=> 1-Deoxy-D-xylulose 5-phosphate + CO2 (R05636, EC 2.2.1.7). Catalysed by 1-deoxy-D-xylulose-5-phosphate synthase: NIES4102_37720.
2. 1-Deoxy-D-xylulose 5-phosphate <=> 2-C-Methyl-D-erythritol 4-phosphate. 2-C-Methyl-D-erythritol 4-phosphate + NADP+ <=> 1-Deoxy-D-xylulose 5-phosphate + NADPH + H+ (R05688, EC 1.1.1.267). Catalysed by 1-deoxy-D-xylulose-5-phosphate reductoisomerase: dxr (NIES4102_18080).
3. 2-C-Methyl-D-erythritol 4-phosphate <=> 4-(Cytidine 5'-diphospho)-2-C-methyl-D-erythritol. 2-C-Methyl-D-erythritol 4-phosphate + CTP <=> 4-(Cytidine 5'-diphospho)-2-C-methyl-D-erythritol + Diphosphate (R05633, EC 2.7.7.60). Catalysed by 2-C-methyl-D-erythritol 4-phosphate cytidylyltransferase: NIES4102_27280.
4. 4-(Cytidine 5'-diphospho)-2-C-methyl-D-erythritol <=> 2-Phospho-4-(cytidine 5'-diphospho)-2-C-methyl-D-erythritol. 4-(Cytidine 5'-diphospho)-2-C-methyl-D-erythritol + ATP <=> 2-Phospho-4-(cytidine 5'-diphospho)-2-C-methyl-D-erythritol + ADP (R05634, EC 2.7.1.148). Catalysed by 4-diphosphocytidyl-2-C-methyl-D-erythritol kinase: NIES4102_11170.
5. 2-Phospho-4-(cytidine 5'-diphospho)-2-C-methyl-D-erythritol <=> 2-C-Methyl-D-erythritol 2,4-cyclodiphosphate. 2-Phospho-4-(cytidine 5'-diphospho)-2-C-methyl-D-erythritol <=> 2-C-Methyl-D-erythritol 2,4-cyclodiphosphate + CMP (R05637, EC 4.6.1.12). Catalysed by 2-C-methyl-D-erythritol 2,4-cyclodiphosphate synthase: NIES4102_00550.
6. 2-C-Methyl-D-erythritol 2,4-cyclodiphosphate <=> 1-Hydroxy-2-methyl-2-butenyl 4-diphosphate. 2-C-Methyl-D-erythritol 2,4-cyclodiphosphate + 2 Reduced ferredoxin <=> 1-Hydroxy-2-methyl-2-butenyl 4-diphosphate + H2O + 2 Oxidized ferredoxin (R08689, EC 1.17.7.1). Catalysed by (E)-4-hydroxy-3-methylbut-2-enyl-diphosphate synthase: ispG (NIES4102_02730). Alternatively: 1-Hydroxy-2-methyl-2-butenyl 4-diphosphate + H2O + Oxidized flavodoxin <=> 2-C-Methyl-D-erythritol 2,4-cyclodiphosphate + Reduced flavodoxin (R10859, EC 1.17.7.3). Catalysed by (E)-4-hydroxy-3-methylbut-2-enyl-diphosphate synthase: ispG.
7. 1-Hydroxy-2-methyl-2-butenyl 4-diphosphate <=> Isopentenyl diphosphate. 1-Hydroxy-2-methyl-2-butenyl 4-diphosphate + 2 Reduced ferredoxin + 2 H+ <=> Isopentenyl diphosphate + 2 Oxidized ferredoxin + H2O (R05884, EC 1.17.7.4). Catalysed by 4-hydroxy-3-methylbut-2-en-1-yl diphosphate reductase: NIES4102_27890.
8. Isopentenyl diphosphate <=> Dimethylallyl diphosphate (R01123, EC 5.3.3.2). Catalysed by isopentenyl-diphosphate Delta-isomerase: NIES4102_07010.

Lysine biosynthesis, DAP aminotransferase pathway, aspartate => lysine (module M00527, complete in this genome):
1. L-Aspartate <=> 4-Phospho-L-aspartate. ATP + L-Aspartate <=> ADP + 4-Phospho-L-aspartate (R00480, EC 2.7.2.4). Catalysed by aspartate kinase: NIES4102_35390.
2. 4-Phospho-L-aspartate <=> L-Aspartate 4-semialdehyde. L-Aspartate 4-semialdehyde + Orthophosphate + NADP+ <=> 4-Phospho-L-aspartate + NADPH + H+ (R02291, EC 1.2.1.11). Catalysed by aspartate-semialdehyde dehydrogenase: NIES4102_35350.
3. L-Aspartate 4-semialdehyde <=> (2S,4S)-4-Hydroxy-2,3,4,5-tetrahydrodipicolinate. L-Aspartate 4-semialdehyde + Pyruvate <=> (2S,4S)-4-Hydroxy-2,3,4,5-tetrahydrodipicolinate + H2O (R10147, EC 4.3.3.7). Catalysed by 4-hydroxy-tetrahydrodipicolinate synthase: NIES4102_35360.
4. (2S,4S)-4-Hydroxy-2,3,4,5-tetrahydrodipicolinate <=> 2,3,4,5-Tetrahydrodipicolinate. 2,3,4,5-Tetrahydrodipicolinate + NAD+ + H2O <=> (2S,4S)-4-Hydroxy-2,3,4,5-tetrahydrodipicolinate + NADH + H+ (R04198, EC 1.17.1.8). Catalysed by 4-hydroxy-tetrahydrodipicolinate reductase: NIES4102_33650. Alternatively: 2,3,4,5-Tetrahydrodipicolinate + NADP+ + H2O <=> (2S,4S)-4-Hydroxy-2,3,4,5-tetrahydrodipicolinate + NADPH + H+ (R04199, EC 1.17.1.8). Catalysed by 4-hydroxy-tetrahydrodipicolinate reductase: NIES4102_33650.
5. 2,3,4,5-Tetrahydrodipicolinate <=> LL-2,6-Diaminoheptanedioate. LL-2,6-Diaminoheptanedioate + 2-Oxoglutarate <=> 2,3,4,5-Tetrahydrodipicolinate + L-Glutamate + H2O (R07613, EC 2.6.1.83). Catalysed by LL-diaminopimelate aminotransferase: NIES4102_03440, NIES4102_11210.
6. LL-2,6-Diaminoheptanedioate <=> meso-2,6-Diaminoheptanedioate (R02735, EC 5.1.1.7). Catalysed by diaminopimelate epimerase: dapF (NIES4102_14040).
7. meso-2,6-Diaminoheptanedioate <=> L-Lysine. meso-2,6-Diaminoheptanedioate <=> L-Lysine + CO2 (R00451, EC 4.1.1.20). Catalysed by diaminopimelate decarboxylase: NIES4102_21580.

Tryptophan biosynthesis, chorismate => tryptophan (module M00023, complete in this genome):
1. Chorismate <=> Anthranilate. Chorismate + Ammonia <=> Anthranilate + Pyruvate + H2O (R00985, EC 4.1.3.27). Catalysed by anthranilate synthase component I: NIES4102_16000; anthranilate synthase component II: NIES4102_27840. Alternatively: Chorismate + L-Glutamine <=> Anthranilate + Pyruvate + L-Glutamate (R00986, EC 4.1.3.27). Catalysed by anthranilate synthase component I: NIES4102_16000; anthranilate synthase component II: NIES4102_27840.
2. Anthranilate <=> N-(5-Phospho-D-ribosyl)anthranilate. N-(5-Phospho-D-ribosyl)anthranilate + Diphosphate <=> Anthranilate + 5-Phospho-alpha-D-ribose 1-diphosphate (R01073, EC 2.4.2.18). Catalysed by anthranilate phosphoribosyltransferase: NIES4102_05930.
3. N-(5-Phospho-D-ribosyl)anthranilate <=> 1-(2-Carboxyphenylamino)-1-deoxy-D-ribulose 5-phosphate (R03509, EC 5.3.1.24). Catalysed by phosphoribosylanthranilate isomerase: trpF (NIES4102_29380).
4. 1-(2-Carboxyphenylamino)-1-deoxy-D-ribulose 5-phosphate <=> Indoleglycerol phosphate. 1-(2-Carboxyphenylamino)-1-deoxy-D-ribulose 5-phosphate <=> Indoleglycerol phosphate + CO2 + H2O (R03508, EC 4.1.1.48). Catalysed by indole-3-glycerol phosphate synthase: NIES4102_25660.
5. Indoleglycerol phosphate <=> L-Tryptophan. L-Serine + Indoleglycerol phosphate <=> L-Tryptophan + D-Glyceraldehyde 3-phosphate + H2O (R02722, EC 4.2.1.20). Catalysed by tryptophan synthase alpha chain: trpA (NIES4102_15050); tryptophan synthase beta chain: NIES4102_05200.

Threonine biosynthesis, aspartate => homoserine => threonine (module M00018, complete in this genome):
1. L-Aspartate <=> 4-Phospho-L-aspartate. Reaction R00480 (NIES4102_35390), as in step 1 of module M00527.
2. 4-Phospho-L-aspartate <=> L-Aspartate 4-semialdehyde. Reaction R02291 (NIES4102_35350), as in step 2 of module M00527.
3. L-Aspartate 4-semialdehyde <=> L-Homoserine. L-Homoserine + NAD+ <=> L-Aspartate 4-semialdehyde + NADH + H+ (R01773, EC 1.1.1.3). Catalysed by homoserine dehydrogenase: thrA (NIES4102_04400). Alternatively: L-Homoserine + NADP+ <=> L-Aspartate 4-semialdehyde + NADPH + H+ (R01775, EC 1.1.1.3). Catalysed by homoserine dehydrogenase: thrA.
4. L-Homoserine <=> O-Phospho-L-homoserine. ATP + L-Homoserine <=> ADP + O-Phospho-L-homoserine (R01771, EC 2.7.1.39). Catalysed by homoserine kinase: NIES4102_34990.
5. O-Phospho-L-homoserine <=> L-Threonine. O-Phospho-L-homoserine + H2O <=> L-Threonine + Orthophosphate (R01466, EC 4.2.3.1). Catalysed by threonine synthase: NIES4102_33120, NIES4102_34390.

Ornithine-ammonia cycle (module M00978, complete in this genome):
1. Ammonia <=> L-Glutamine. ATP + L-Glutamate + Ammonia <=> ADP + Orthophosphate + L-Glutamine (R00253, EC 6.3.1.2). Catalysed by glutamine synthetase: NIES4102_11750, glnN (NIES4102_11760).
2. L-Glutamine <=> Carbamoyl phosphate. 2 ATP + L-Glutamine + HCO3- + H2O <=> 2 ADP + Orthophosphate + L-Glutamate + Carbamoyl phosphate (R00575, EC 6.3.5.5). Catalysed by carbamoyl-phosphate synthase large subunit: NIES4102_03530; carbamoyl-phosphate synthase small subunit: NIES4102_15530.
3. Carbamoyl phosphate <=> L-Citrulline. Carbamoyl phosphate + L-Ornithine <=> Orthophosphate + L-Citrulline (R01398, EC 2.1.3.3). Catalysed by ornithine carbamoyltransferase: NIES4102_26850.
4. L-Citrulline <=> N-(L-Arginino)succinate. ATP + L-Citrulline + L-Aspartate <=> AMP + Diphosphate + N-(L-Arginino)succinate (R01954, EC 6.3.4.5). Catalysed by argininosuccinate synthase: NIES4102_05140.
5. N-(L-Arginino)succinate <=> L-Arginine. N-(L-Arginino)succinate <=> Fumarate + L-Arginine (R01086, EC 4.3.2.1). Catalysed by argininosuccinate lyase: NIES4102_23390.
6. L-Arginine <=> CO2 + Ammonia. L-Arginine + 2 H2O <=> L-Ornithine + CO2 + 2 Ammonia (R13308, EC 3.5.3.27). Catalysed by arginine dihydrolase / ornithine cyclodeaminase: NIES4102_21780.

Pantothenate biosynthesis, valine/L-aspartate => pantothenate (module M00119, complete in this genome):
1. L-Valine <=> 3-Methyl-2-oxobutanoic acid. Reaction R01214 (NIES4102_18390), as in step 5 of module M00019.
2. 3-Methyl-2-oxobutanoic acid <=> 2-Dehydropantoate. 5,10-Methylenetetrahydrofolate + 3-Methyl-2-oxobutanoic acid + H2O <=> Tetrahydrofolate + 2-Dehydropantoate (R01226, EC 2.1.2.11). Catalysed by 3-methyl-2-oxobutanoate hydroxymethyltransferase: panB (NIES4102_26750).
3. 2-Dehydropantoate <=> (R)-Pantoate. (R)-Pantoate + NADP+ <=> 2-Dehydropantoate + NADPH + H+ (R02472, EC 1.1.1.169). Catalysed by 2-dehydropantoate 2-reductase: NIES4102_05490.
4. New starting compound: L-Aspartate <=> beta-Alanine. L-Aspartate <=> beta-Alanine + CO2 (R00489, EC 4.1.1.11). Catalysed by aspartate 1-decarboxylase: NIES4102_00960.
5. (R)-Pantoate + beta-Alanine <=> Pantothenate. ATP + (R)-Pantoate + beta-Alanine <=> AMP + Diphosphate + Pantothenate (R02473, EC 6.3.2.1). Catalysed by pantoate ligase / CMP/dCMP kinase: NIES4102_03040.

Leucine biosynthesis, 2-oxoisovalerate => 2-oxoisocaproate (module M00432, complete in this genome):
1. 3-Methyl-2-oxobutanoic acid + Acetyl-CoA <=> alpha-Isopropylmalate. alpha-Isopropylmalate + CoA <=> Acetyl-CoA + 3-Methyl-2-oxobutanoic acid + H2O (R01213, EC 2.3.3.13). Catalysed by 2-isopropylmalate synthase: NIES4102_06270, NIES4102_13010.
2. alpha-Isopropylmalate <=> (2R,3S)-3-Isopropylmalate. alpha-Isopropylmalate <=> 2-Isopropylmaleate + H2O (R03968, EC 4.2.1.33). Catalysed by 3-isopropylmalate/(R)-2-methylmalate dehydratase large subunit: NIES4102_05430; 3-isopropylmalate/(R)-2-methylmalate dehydratase small subunit: NIES4102_29440. Then: (2R,3S)-3-Isopropylmalate <=> 2-Isopropylmaleate + H2O (R04001, EC 4.2.1.33). Catalysed by 3-isopropylmalate/(R)-2-methylmalate dehydratase large subunit: NIES4102_05430; 3-isopropylmalate/(R)-2-methylmalate dehydratase small subunit: NIES4102_29440.
3. (2R,3S)-3-Isopropylmalate => 4-Methyl-2-oxopentanoate. (2R,3S)-3-Isopropylmalate + NAD+ <=> (2S)-2-Isopropyl-3-oxosuccinate + NADH + H+ (R04426, EC 1.1.1.85). Catalysed by 3-isopropylmalate dehydrogenase: NIES4102_34550. Then: 4-Methyl-2-oxopentanoate + CO2 <=> (2S)-2-Isopropyl-3-oxosuccinate (R01652). Non-enzymatic.

dTDP-L-Rha biosynthesis, Glc-1P => dTDP-L-Rha (module M00793, complete in this genome):
1. D-Glucose 1-phosphate <=> dTDP-glucose. dTTP + D-Glucose 1-phosphate <=> Diphosphate + dTDP-glucose (R02328, EC 2.7.7.24). Catalysed by glucose-1-phosphate thymidylyltransferase: NIES4102_30040.
2. dTDP-glucose <=> dTDP-4-oxo-6-deoxy-D-glucose. dTDP-glucose <=> dTDP-4-oxo-6-deoxy-D-glucose + H2O (R06513, EC 4.2.1.46). Catalysed by dTDP-glucose 4,6-dehydratase: rfbB (NIES4102_30030).
3. dTDP-4-oxo-6-deoxy-D-glucose <=> dTDP-4-dehydro-beta-L-rhamnose (R06514, EC 5.1.3.13). Catalysed by dTDP-4-dehydrorhamnose 3,5-epimerase: rfbC (NIES4102_30060).
4. dTDP-4-dehydro-beta-L-rhamnose <=> dTDP-L-rhamnose. dTDP-L-rhamnose + NADP+ <=> dTDP-4-dehydro-beta-L-rhamnose + NADPH + H+ (R02777, EC 1.1.1.133). Catalysed by dTDP-4-dehydrorhamnose reductase: NIES4102_05150, rfbD (NIES4102_30050).

Zeaxanthin biosynthesis, lycopene => beta-carotene => zeaxanthin (module M01045, complete in this genome):
1. Lycopene <=> gamma-Carotene (R05341, EC 5.5.1.19). Catalysed by lycopene cyclase CruA: NIES4102_14080; lycopene cyclase CruP: NIES4102_01530.
2. gamma-Carotene <=> beta-Carotene (R03824, EC 5.5.1.19). Catalysed by lycopene cyclase CruA: NIES4102_14080; lycopene cyclase CruP: NIES4102_01530.
3. beta-Carotene <=> beta-Cryptoxanthin. beta-Carotene + 2 Reduced ferredoxin + H+ + Oxygen <=> beta-Cryptoxanthin + 2 Oxidized ferredoxin + H2O (R07558, EC 1.14.13.-). Catalysed by beta-carotene hydroxylase: NIES4102_32480.
4. beta-Cryptoxanthin <=> Zeaxanthin. beta-Cryptoxanthin + 2 Reduced ferredoxin + H+ + Oxygen <=> Zeaxanthin + 2 Oxidized ferredoxin + H2O (R07559, EC 1.14.13.-). Catalysed by beta-carotene hydroxylase: NIES4102_32480.

C10-C20 isoprenoid biosynthesis, bacteria (module M00364, complete in this genome):
1. Dimethylallyl diphosphate + Isopentenyl diphosphate <=> Geranyl diphosphate. Dimethylallyl diphosphate + Isopentenyl diphosphate <=> Diphosphate + Geranyl diphosphate (R01658, EC 2.5.1.1). Catalysed by geranylgeranyl diphosphate synthase, type II: NIES4102_04240.
2. Geranyl diphosphate + Isopentenyl diphosphate <=> trans,trans-Farnesyl diphosphate. Geranyl diphosphate + Isopentenyl diphosphate <=> Diphosphate + trans,trans-Farnesyl diphosphate (R02003, EC 2.5.1.10). Catalysed by geranylgeranyl diphosphate synthase, type II: NIES4102_04240.
3. trans,trans-Farnesyl diphosphate + Isopentenyl diphosphate <=> Geranylgeranyl diphosphate. trans,trans-Farnesyl diphosphate + Isopentenyl diphosphate <=> Diphosphate + Geranylgeranyl diphosphate (R02061, EC 2.5.1.29). Catalysed by geranylgeranyl diphosphate synthase, type II: NIES4102_04240.

Cysteine biosynthesis, serine => cysteine (module M00021, complete in this genome):
1. L-Serine <=> O-Acetyl-L-serine. L-Serine + Acetyl-CoA <=> O-Acetyl-L-serine + CoA (R00586, EC 2.3.1.30). Catalysed by serine O-acetyltransferase: NIES4102_01280, NIES4102_01290, NIES4102_12460, NIES4102_38320.
2. O-Acetyl-L-serine + Hydrogen sulfide <=> L-Cysteine. O-Acetyl-L-serine + Hydrogen sulfide <=> L-Cysteine + Acetate (R00897, EC 2.5.1.47). Catalysed by cysteine synthase: cysK (NIES4102_02310), NIES4102_19350.
